Vitamin B6 metabolism in an organism or community that the file does not name
Subsystem of cobraModels (diCenzo-GC/S_meliloti_pSymA_swapping), a genome-scale metabolic model of an organism or community that the file does not name. It holds 12 reactions and 10 genes.
The model file names no subsystems; reactions are grouped by the subsystem or pathway that their identifiers have in BiGG, VMH, KEGG or MetaCyc, so a group may be only a fragment of its pathway.

reaction | equation | compartment | EC | gene rule | PMID
rxn00124_c0: ATP:pyridoxal 5'-phosphotransferase | ATP + Pyridoxal <-> Pyridoxal phosphate + ADP | cytosol | 2.7.1.35 | smc04084 or (smc04084) | -
rxn01331_c0: D-erythrose 4-phosphate:NAD+ oxidoreductase | NAD + H2O + D-Erythrose4-phosphate -> NADH + 2 H+ + 4-Phosphoerythronate | cytosol | 1.2.1.72 | smc03979 or (smc03979) | -
rxn01396_c0: ATP:pyridoxal 5'-phosphotransferase | ATP + Pyridoxol <-> ADP + Pyridoxine phosphate | cytosol | 2.7.1.-, 2.7.1.35 | smc04084 or (smc04084) | -
rxn00209_c0: Pyridoxine 5-phosphate:oxygen oxidoreductase (deaminating) | O2 + Pyridoxine phosphate -> Pyridoxal phosphate + H2O2 | cytosol | 1.4.3.5 | smc00069 or (smc00069) | -
rxn01807_c0: ATP:pyridoxal 5'-phosphotransferase | ATP + PM <-> ADP + Pyridoxamine phosphate | cytosol | 2.7.1.35 | smc04084 or (smc04084) | -
rxn00208_c0: Pyridoxamine-5'-phosphate:oxygen oxidoreductase (deaminating) | H2O + O2 + Pyridoxamine phosphate -> Pyridoxal phosphate + H2O2 + NH3 | cytosol | 1.4.3.5 | smc00069 or (smc00069) | -
rxn03445_c0: O-Phospho-4-hydroxy-L-threonine:2-oxoglutarate aminotransferase | 2-Oxoglutarate + 4-(Phosphonooxy)-threonine <-> L-Glutamate + 2-Oxo-3-hydroxy-4-phosphobutanoate | cytosol | 2.6.1.52 | smc00640 or (smc00640) | -
rxn03446_c0: O-Phospho-4-hydroxy-L-threonine phospho-lyase (adding water) | H2O + 4-(Phosphonooxy)-threonine -> H+ + Phosphate + 4-Hydroxy-L-threonine | cytosol | 4.2.3.1 | (Annotated_BL225C.CDS.11961 or smc00077) or ((smc00077)) | -
rxn03951_c0: NAD-dependent threonine 4-phosphate dehydrogenase | NAD + 4-(Phosphonooxy)-threonine <-> NADH + H+ + 2-Amino-3-oxo-4-phosphonooxybutyrate | cytosol | 1.1.1.262 | (Annotated_BL225C.CDS.13471 or Annotated_BL225C.CDS.13228 or smc00580) or ((smc00580)) | -
rxn05116_c0: rxn05116 | H+ + 2-Amino-3-oxo-4-phosphonooxybutyrate -> CO2 + 3-Amino-2-oxopropyl phosphate | cytosol | - | none (spontaneous) | -
rxn04070_c0: pyridoxine 5'-phosphate synthase | 1-deoxy-D-xylulose5-phosphate + 3-Amino-2-oxopropyl phosphate -> 2 H2O + 2 H+ + Phosphate + Pyridoxine phosphate | cytosol | 2.6.99.2 | smc01407 or (smc01407) | -
rxn05144_c0: rxn05144 | L-Glutamine + Glyceraldehyde3-phosphate + D-Ribulose5-phosphate -> Pyridoxal phosphate + 3 H2O + 2 H+ + Phosphate + L-Glutamate | cytosol | - | smc01407 or smc01407 | -

Genes: smc04084, smc00069, smc03979, smc00640, Annotated_BL225C.CDS.11961, smc00077, Annotated_BL225C.CDS.13471, Annotated_BL225C.CDS.13228, smc00580, smc01407